One subsystem of 91891.57 (emmamglass/PATHGENN), a genome-scale metabolic model of Legionella pneumophila subsp. pneumophila: 7 reactions and 3 genes.
The model file names no subsystems; reactions are grouped by the subsystem or pathway that their identifiers have in BiGG, VMH, KEGG or MetaCyc, so a group may be only a fragment of its pathway.
Identifiers like sma:SAVERM_939 are KEGG genes, often of other species, which seem to stand in for this genome's matching genes.

reaction | equation | compartment | EC | gene rule | PMID
R06458 | Malonyl-CoA + 5 L-methylmalonyl-CoA + 5 NADPH + 11 H+ -> 10-Deoxymethynolide + 2 H2O + 5 NADP + 6 CoA + 6 CO2 | cytosol | - | ag:AAC69329 | -
R06459 | 5 NADPH + 12 H+ + Malonyl-CoA + 6 L-methylmalonyl-CoA -> Narbonolide + 2 H2O + 5 NADP + 7 CoA + 7 CO2 | cytosol | - | ag:AAC69329 | -
R06483 | Isobutyryl-CoA + 9 NADPH + 21 H+ + 7 Malonyl-CoA + 5 L-methylmalonyl-CoA <-> 6,8a-Seco-6,8a-deoxy-5-oxoavermectin ''1b'' aglycone + 6 H2O + 9 NADP + 13 CoA + 12 CO2 | cytosol | - | sma:SAVERM_939 | -
R06482 | 9 NADPH + 21 H+ + 7 Malonyl-CoA + Isobutyryl-CoA + 5 L-methylmalonyl-CoA <-> 6,8a-Seco-6,8a-deoxy-5-oxoavermectin ''2b'' aglycone + 5 H2O + 9 NADP + 13 CoA + 12 CO2 | cytosol | - | sma:SAVERM_939 | -
R06480 | 2-Methylbutyryl-CoA + 9 NADPH + 21 H+ + 7 Malonyl-CoA + 5 L-methylmalonyl-CoA <-> 6,8a-Seco-6,8a-deoxy-5-oxoavermectin ''2a'' aglycone + 5 H2O + 9 NADP + 13 CoA + 12 CO2 | cytosol | - | sma:SAVERM_939 | -
R06481 | 9 NADPH + 21 H+ + 7 Malonyl-CoA + 2-Methylbutyryl-CoA + 5 L-methylmalonyl-CoA <-> 6,8a-Seco-6,8a-deoxy-5-oxoavermectin ''1a'' aglycone + 6 H2O + 9 NADP + 13 CoA + 12 CO2 | cytosol | - | sma:SAVERM_939 | -
R06453 | 6 NADPH + 13 H+ + Malonyl-CoA + 6 L-methylmalonyl-CoA -> 8,8a-Deoxyoleandolide + H2O + 6 NADP + 7 CoA + 7 CO2 | cytosol | - | ag:AAF82408 | -

Genes: ag:AAC69329, sma:SAVERM_939, ag:AAF82408

Subsystem: Biosynthesis of 12-, 14- and 16-membered macrolides